SRR9206475.asm1 (Gibbons-Lab/2021_microbiome_course_data): 4 hydroxyphenylacetate catabolism
Organism: an organism or community that the file does not name
5 reactions and 1 gene.
The model file names no subsystems; reactions are grouped by the subsystem or pathway that their identifiers have in BiGG, VMH, KEGG or MetaCyc, so a group may be only a fragment of its pathway.

1. 4 hydroxyphenylacetate 3 monooxygenase FADH2 (4HOXPACMOF), EC 1.14.14.9
   4-Hydroxyphenylacetate + FADH2 + O2 → 3-4-Dihydroxyphenylacetate + FAD + H2O  (cytosol)

2. 3 4 dihydroxyphenylacetate 2 3 dioxygenase (DHPDO), EC 1.13.11.15
   3-4-Dihydroxyphenylacetate + O2 → 2-Hydroxy-5-carboxymethylmuconate-Semialdehyde + H+  (cytosol)

3. 4 carboxy 2 hydroxymuconate 6 semialdehyde dehydrogenase (CMCMSAD), EC 1.1.1.312, 1.2.1.60
   2-Hydroxy-5-carboxymethylmuconate-Semialdehyde + H2O + NAD+ → 5-Carboxymethyl-2-hydroxymuconate + 2 H+ + NADH  (cytosol)

4. 5 carboxymethyl 2 hydroxymuconate delta isomerase (CMHMI), EC 5.3.3.10
   5-Carboxymethyl-2-hydroxymuconate → 5-Carboxy-2-oxohept-3-enedioate  (cytosol)

5. 5 carboxy 2 oxohept 3 enedioate decarboxylation (OPTCCL)
   5-Carboxy-2-oxohept-3-enedioate + H+ → 2-Hydroxyhepta-2-4-dienedioate + CO2  (cytosol)
   Genes: k141_108_26